Sulfur cycle - Maribacter cobaltidurans
KEGG pathway marb01320
Organism: Maribacter cobaltidurans (Prokaryotes > Bacteria > Bacteroidota > Maribacter)
Genes are placed on KEGG's reference pathway by orthology. The organism may not use every step.
Class: Pathway map

Assimilatory sulfate reduction, sulfate => H2S (module M00176, partly present)
1. Sulfate => Adenylyl sulfate. ATP + Sulfate <=> Diphosphate + Adenylyl sulfate (R00529, EC 2.7.7.4). Catalysed by sulfate adenylyltransferase subunit 1: CJ263_13290; sulfate adenylyltransferase subunit 2: CJ263_13285.
2. Adenylyl sulfate => 3'-Phosphoadenylyl sulfate. Reaction R00509. No gene is listed for this step.
3. 3'-Phosphoadenylyl sulfate => Sulfite. Thioredoxin + 3'-Phosphoadenylyl sulfate <=> Thioredoxin disulfide + Sulfite + Adenosine 3',5'-bisphosphate (R02021, EC 1.8.4.8). Catalysed by phosphoadenosine phosphosulfate reductase: CJ263_13280.
4. Sulfite => Hydrogen sulfide. Hydrogen sulfide + 6 Oxidized ferredoxin + 3 H2O <=> Sulfite + 6 Reduced ferredoxin + 6 H+ (R00859, EC 1.8.7.1). Catalysed by sulfite reductase (ferredoxin): CJ263_13295.

Further reactions
Thiosulfate => Tetrathionate. 2 Thiosulfate + 2 Ferricytochrome c <=> Tetrathionate + 2 Ferrocytochrome c (R00029, EC 1.8.2.2). Catalysed by thiosulfate dehydrogenase: CJ263_16690.

Other genes on the map
CJ263_01400: DoxX family protein [K16937; EC 1.8.5.2]
